One subsystem of ecModel (SysBioChalmers/EnzymeConstrained_humanModels), a genome-scale metabolic model of Homo sapiens: 8210 reactions and 635 genes (part 1 of 33).

1. HMR_7294
   glucosyl-(alpha-D-mannosyl)6-beta-D-mannosyl-diacetylchitobiosyl-L-asparagine (protein) [endoplasmic reticulum] → glucosyl-(alpha-D-mannosyl)6-beta-D-mannosyl-diacetylchitobiosyl-L-asparagine (protein) [Golgi apparatus]

2. HMR_7295
   (alpha-D-Glucosyl)3-(alpha-D-mannosyl)8-beta-D-mannosyl-diacetylchitobiosyl-L-asparagine (protein) [endoplasmic reticulum] → (alpha-D-Glucosyl)3-(alpha-D-mannosyl)8-beta-D-mannosyl-diacetylchitobiosyl-L-asparagine (protein) [Golgi apparatus]

3. HMR_7296
   (alpha-D-Glucosyl)2-(alpha-D-mannosyl)8-beta-D-mannosyl-diacetylchitobiosyl-L-asparagine (protein) [endoplasmic reticulum] → (alpha-D-Glucosyl)2-(alpha-D-mannosyl)8-beta-D-mannosyl-diacetylchitobiosyl-L-asparagine (protein) [Golgi apparatus]

4. HMR_7297
   (alpha-D-Glucosyl)-(alpha-D-mannosyl)8-beta-D-mannosyl-diacetylchitobiosyl-L-asparagine (protein) [endoplasmic reticulum] → (alpha-D-Glucosyl)-(alpha-D-mannosyl)8-beta-D-mannosyl-diacetylchitobiosyl-L-asparagine (protein) [Golgi apparatus]

5. HMR_7298
   glucosyl-(alpha-D-mannosyl)7-beta-D-mannosyl-diacetylchitobiosyl-L-asparagine, isoform B (protein) [endoplasmic reticulum] → glucosyl-(alpha-D-mannosyl)7-beta-D-mannosyl-diacetylchitobiosyl-L-asparagine, isoform B (protein) [Golgi apparatus]

6. HMR_7299
   glucosyl-(alpha-D-mannosyl)7-beta-D-mannosyl-diacetylchitobiosyl-L-asparagine, isoform C (protein) [endoplasmic reticulum] → glucosyl-(alpha-D-mannosyl)7-beta-D-mannosyl-diacetylchitobiosyl-L-asparagine, isoform C (protein) [Golgi apparatus]

7. HMR_7300
   (alpha-D-mannosyl)7-beta-D-mannosyl-diacetylchitobiosyl-L-asparagine, isoform B (protein) [endoplasmic reticulum] → (alpha-D-mannosyl)7-beta-D-mannosyl-diacetylchitobiosyl-L-asparagine, isoform B (protein) [Golgi apparatus]

8. HMR_1702
   25(R)DHCA-CoA [endoplasmic reticulum] + 2 ATP [endoplasmic reticulum] + 2 H2O [endoplasmic reticulum] → 25(R)DHCA-CoA [peroxisome] + 2 ADP [endoplasmic reticulum] + 2 Pi [endoplasmic reticulum]

9. (reversible)
   25(R)DHCA-CoA [peroxisome] → 25(R)DHCA-CoA [cytosol]

10. HMR 1701
   25(R)DHCA-CoA [cytosol] → 25(R)DHCA-CoA [peroxisome]

11. HMR 1744
   5beta-cholestan-3alpha,7alpha,12alpha,24(S)-tetrol [cytosol] → 5beta-cholestan-3alpha,7alpha,12alpha,24(S)-tetrol [mitochondria]

12. HMR 1745
   5beta-cholestan-3alpha,7alpha,24(S)-triol [cytosol] → 5beta-cholestan-3alpha,7alpha,24(S)-triol [mitochondria]

13. HMR 1752
   tetraHCA [mitochondria] → tetraHCA [cytosol]

14. HMR 1753
   3,7,24THCA [mitochondria] → 3,7,24THCA [cytosol]

15. HMR 1758
   25(R)TetraHCA-CoA [cytosol] → 25(R)TetraHCA-CoA [peroxisome]

16. HMR 1759
   3,7,24THCA-CoA [cytosol] → 3,7,24THCA-CoA [peroxisome]

17. HMR_9585
   H+ [cytosol] + quinidine [extracellular] → H+ [extracellular] + quinidine [cytosol]
   Genes: SLC67A1 or ENSG00000276130

18. HMR_9586
   Mg2+ [extracellular] → Mg2+ [cytosol]
   Genes: SLC41A1 or SLC41A2

19. HMR_9587
   Cu2+ [extracellular] → Cu2+ [cytosol]
   Genes: SLC31A1

20. HMR_0004
   1-acylglycerol-chylomicron pool [extracellular] → 1-acylglycerol-chylomicron pool [cytosol]

21. HMR 0015
   NEFA blood pool in → 0.0048 (10Z)-heptadecenoic acid + 0.0016 (11Z,14Z)-eicosadienoic acid + 0.0016 (11Z,14Z,17Z)-eicosatrienoic acid + 0.0001 (13Z)-eicosenoic acid + 0.0001 (13Z)-octadecenoic acid + 0.0001 (13Z,16Z)-docosadienoic acid + 0.0001 (4Z,7Z,10Z,13Z,16Z)-DPA + 0.0001 (6Z,9Z)-octadecadienoic acid + 0.0001 (6Z,9Z,12Z,15Z,18Z)-TPA + 0.0001 (6Z,9Z,12Z,15Z,18Z,21Z)-THA + 0.0001 (7Z)-octadecenoic acid + 0.0001 (7Z)-tetradecenoic acid + 0.0001 (9E)-tetradecenoic acid + 0.0001 (9Z,12Z,15Z,18Z)-TTA + 0.0001 (9Z,12Z,15Z,18Z,21Z)-TPA + 0.0001 10,13,16,19-docosatetraenoic acid + 0.0001 10,13,16-docosatriynoic acid + 0.0001 12,15,18,21-tetracosatetraenoic acid + 0.0001 13,16,19-docosatrienoic acid + 0.0001 7-palmitoleic acid + 0.0001 8,11-eicosadienoic acid + 0.0001 9-eicosenoic acid + 0.0001 9-heptadecylenic acid + 0.0017 adrenic acid + 0.0137 arachidonate + 0.0007 behenic acid + 0.0005 cerotic acid + 0.0001 cis-cetoleic acid + 0.0002 cis-erucic acid + 0.0001 cis-gondoic acid + 0.0001 cis-vaccenic acid + 0.0046 DHA + 0.0025 dihomo-gamma-linolenate + 0.0019 DPA + 0.0011 eicosanoate + 0.0001 elaidate + 0.002 EPA + 0.0048 gamma-linolenate + 0.0001 henicosanoic acid + 0.0034 lauric acid + 0.0012 lignocerate + 0.071 linoleate + 0.0005 linolenate + 0.0056 margaric acid + 0.0005 mead acid + 0.0283 myristic acid + 0.0003 nervonic acid + 0.0001 nonadecylic acid + 0.3746 oleate + 0.0001 omega-3-arachidonic acid + 0.2949 palmitate + 0.0686 palmitolate + 0.003 pentadecylic acid + 0.0001 physeteric acid + 0.1031 stearate + 0.0001 stearidonic acid + 0.0002 tricosanoic acid + 0.0001 tridecylic acid + 0.0001 ximenic acid  (extracellular)

22. HMR 0016
   0.0001 (10Z)-heptadecenoic acid + 0.0023 (11Z,14Z)-eicosadienoic acid + 0.0003 (11Z,14Z,17Z)-eicosatrienoic acid + 0.0002 (13Z)-eicosenoic acid + 0.003 (13Z)-octadecenoic acid + 0.0001 (13Z,16Z)-docosadienoic acid + 0.0001 (4Z,7Z,10Z,13Z,16Z)-DPA + 0.0001 (6Z,9Z)-octadecadienoic acid + 0.0001 (6Z,9Z,12Z,15Z,18Z)-TPA + 0.0001 (6Z,9Z,12Z,15Z,18Z,21Z)-THA + 0.0001 (7Z)-octadecenoic acid + 0.0004 (7Z)-tetradecenoic acid + 0.0023 (9E)-tetradecenoic acid + 0.0001 (9Z,12Z,15Z,18Z)-TTA + 0.0001 (9Z,12Z,15Z,18Z,21Z)-TPA + 0.0001 10,13,16,19-docosatetraenoic acid + 0.0001 10,13,16-docosatriynoic acid + 0.0001 12,15,18,21-tetracosatetraenoic acid + 0.0001 13,16,19-docosatrienoic acid + 0.0045 7-palmitoleic acid + 0.0002 8,11-eicosadienoic acid + 0.001 9-eicosenoic acid + 0.0037 9-heptadecylenic acid + 0.0008 adrenic acid + 0.0051 arachidonate + 0.0002 behenic acid + 0.0001 cerotic acid + 0.0001 cis-cetoleic acid + 0.0002 cis-erucic acid + 0.0046 cis-gondoic acid + 0.0204 cis-vaccenic acid + 0.0012 DHA + 0.0021 dihomo-gamma-linolenate + 0.0009 DPA + 0.0009 eicosanoate + 0.0001 elaidate + 0.0009 EPA + 0.0005 gamma-linolenate + 0.0001 henicosanoic acid + 0.0061 lauric acid + 0.0001 lignocerate + 0.1573 linoleate + 0.0073 linolenate + 0.0001 margaric acid + 0.0001 mead acid + 0.035 myristic acid + 0.0001 nervonic acid + 0.0001 nonadecylic acid + 0.383 oleate + 0.0004 omega-3-arachidonic acid + 0.2478 palmitate + 0.0395 palmitolate + 0.0039 pentadecylic acid + 0.0001 physeteric acid + 0.0613 stearate + 0.0001 stearidonic acid + 0.0001 tricosanoic acid + 0.0001 tridecylic acid + 0.0001 ximenic acid → NEFA blood pool out  (extracellular)

23. (arm)
   (10Z)-heptadecenoic acid → pmet_HMR_0240  (extracellular)
   Genes: SLC27A6 or FABP3 or SLC27A1 or CD36 or SLC27A3 or FABP2 or FABP1 or FABP7 or FABP5 or SLC27A4 or FABP6 or FABP4 or FABP12 or FABP9 or ENSG00000263163

24. (No1)
   4.6296e-05 prot_Q9Y2P4 [extracellular] + pmet_HMR_0240 [extracellular] → (10Z)-heptadecenoic acid [cytosol]
   Genes: SLC27A6

25. HMR 0243
   (10Z)-heptadecenoic acid [cytosol] + ATP [cytosol] + H2O [cytosol] → (10Z)-heptadecenoic acid [extracellular] + ADP [cytosol] + Pi [cytosol]
   Genes: ABCA1

26. (No2)
   4.6296e-05 prot_P05413 [extracellular] + pmet_HMR_0240 [extracellular] → (10Z)-heptadecenoic acid [cytosol]
   Genes: FABP3

27. (No3)
   4.6296e-05 prot_Q6PCB7 [extracellular] + pmet_HMR_0240 [extracellular] → (10Z)-heptadecenoic acid [cytosol]
   Genes: SLC27A1

28. (No4)
   4.6296e-05 prot_P16671 [extracellular] + pmet_HMR_0240 [extracellular] → (10Z)-heptadecenoic acid [cytosol]
   Genes: CD36

29. (No5)
   4.6296e-05 prot_Q5K4L6 [extracellular] + pmet_HMR_0240 [extracellular] → (10Z)-heptadecenoic acid [cytosol]
   Genes: SLC27A3

30. (No6)
   4.6296e-05 prot_P12104 [extracellular] + pmet_HMR_0240 [extracellular] → (10Z)-heptadecenoic acid [cytosol]
   Genes: FABP2

31. (No7)
   4.6296e-05 prot_P07148 [extracellular] + pmet_HMR_0240 [extracellular] → (10Z)-heptadecenoic acid [cytosol]
   Genes: FABP1

32. (No8)
   4.6296e-05 prot_O15540 [extracellular] + pmet_HMR_0240 [extracellular] → (10Z)-heptadecenoic acid [cytosol]
   Genes: FABP7

33. (No9)
   4.6296e-05 prot_Q01469 [extracellular] + pmet_HMR_0240 [extracellular] → (10Z)-heptadecenoic acid [cytosol]
   Genes: FABP5

34. (No10)
   4.6296e-05 prot_Q6P1M0 [extracellular] + pmet_HMR_0240 [extracellular] → (10Z)-heptadecenoic acid [cytosol]
   Genes: SLC27A4

35. (No11)
   4.6296e-05 prot_P51161 [extracellular] + pmet_HMR_0240 [extracellular] → (10Z)-heptadecenoic acid [cytosol]
   Genes: FABP6

36. (No12)
   4.6296e-05 prot_P15090 [extracellular] + pmet_HMR_0240 [extracellular] → (10Z)-heptadecenoic acid [cytosol]
   Genes: FABP4

37. (No13)
   4.6296e-05 prot_A6NFH5 [extracellular] + pmet_HMR_0240 [extracellular] → (10Z)-heptadecenoic acid [cytosol]
   Genes: FABP12

38. (No14)
   4.6296e-05 prot_Q0Z7S8 [extracellular] + pmet_HMR_0240 [extracellular] → (10Z)-heptadecenoic acid [cytosol]
   Genes: FABP9

39. (arm)
   (11Z,14Z)-eicosadienoic acid → pmet_HMR_0428  (extracellular)
   Genes: SLC27A6 or FABP3 or SLC27A1 or CD36 or SLC27A3 or FABP2 or FABP1 or FABP7 or FABP5 or SLC27A4 or FABP6 or FABP4 or FABP12 or FABP9 or ENSG00000263163

40. (No1)
   4.6296e-05 prot_Q9Y2P4 [extracellular] + pmet_HMR_0428 [extracellular] → (11Z,14Z)-eicosadienoic acid [cytosol]
   Genes: SLC27A6

41. HMR 0431
   (11Z,14Z)-eicosadienoic acid [cytosol] + ATP [cytosol] + H2O [cytosol] → (11Z,14Z)-eicosadienoic acid [extracellular] + ADP [cytosol] + Pi [cytosol]
   Genes: ABCA1

42. (No2)
   4.6296e-05 prot_P05413 [extracellular] + pmet_HMR_0428 [extracellular] → (11Z,14Z)-eicosadienoic acid [cytosol]
   Genes: FABP3

43. (No3)
   4.6296e-05 prot_Q6PCB7 [extracellular] + pmet_HMR_0428 [extracellular] → (11Z,14Z)-eicosadienoic acid [cytosol]
   Genes: SLC27A1

44. (No4)
   4.6296e-05 prot_P16671 [extracellular] + pmet_HMR_0428 [extracellular] → (11Z,14Z)-eicosadienoic acid [cytosol]
   Genes: CD36

45. (No5)
   4.6296e-05 prot_Q5K4L6 [extracellular] + pmet_HMR_0428 [extracellular] → (11Z,14Z)-eicosadienoic acid [cytosol]
   Genes: SLC27A3

46. (No6)
   4.6296e-05 prot_P12104 [extracellular] + pmet_HMR_0428 [extracellular] → (11Z,14Z)-eicosadienoic acid [cytosol]
   Genes: FABP2

47. (No7)
   4.6296e-05 prot_P07148 [extracellular] + pmet_HMR_0428 [extracellular] → (11Z,14Z)-eicosadienoic acid [cytosol]
   Genes: FABP1

48. (No8)
   4.6296e-05 prot_O15540 [extracellular] + pmet_HMR_0428 [extracellular] → (11Z,14Z)-eicosadienoic acid [cytosol]
   Genes: FABP7

49. (No9)
   4.6296e-05 prot_Q01469 [extracellular] + pmet_HMR_0428 [extracellular] → (11Z,14Z)-eicosadienoic acid [cytosol]
   Genes: FABP5

50. (No10)
   4.6296e-05 prot_Q6P1M0 [extracellular] + pmet_HMR_0428 [extracellular] → (11Z,14Z)-eicosadienoic acid [cytosol]
   Genes: SLC27A4

51. (No11)
   4.6296e-05 prot_P51161 [extracellular] + pmet_HMR_0428 [extracellular] → (11Z,14Z)-eicosadienoic acid [cytosol]
   Genes: FABP6

52. (No12)
   4.6296e-05 prot_P15090 [extracellular] + pmet_HMR_0428 [extracellular] → (11Z,14Z)-eicosadienoic acid [cytosol]
   Genes: FABP4

53. (No13)
   4.6296e-05 prot_A6NFH5 [extracellular] + pmet_HMR_0428 [extracellular] → (11Z,14Z)-eicosadienoic acid [cytosol]
   Genes: FABP12

54. (No14)
   4.6296e-05 prot_Q0Z7S8 [extracellular] + pmet_HMR_0428 [extracellular] → (11Z,14Z)-eicosadienoic acid [cytosol]
   Genes: FABP9

55. (arm)
   (11Z,14Z,17Z)-eicosatrienoic acid → pmet_HMR_0380  (extracellular)
   Genes: SLC27A6 or FABP3 or SLC27A1 or CD36 or SLC27A3 or FABP2 or FABP1 or FABP7 or FABP5 or SLC27A4 or FABP6 or FABP4 or FABP12 or FABP9 or ENSG00000263163

56. (No1)
   4.6296e-05 prot_Q9Y2P4 [extracellular] + pmet_HMR_0380 [extracellular] → (11Z,14Z,17Z)-eicosatrienoic acid [cytosol]
   Genes: SLC27A6

57. HMR 0383
   (11Z,14Z,17Z)-eicosatrienoic acid [cytosol] + ATP [cytosol] + H2O [cytosol] → (11Z,14Z,17Z)-eicosatrienoic acid [extracellular] + ADP [cytosol] + Pi [cytosol]
   Genes: ABCA1

58. (No2)
   4.6296e-05 prot_P05413 [extracellular] + pmet_HMR_0380 [extracellular] → (11Z,14Z,17Z)-eicosatrienoic acid [cytosol]
   Genes: FABP3

59. (No3)
   4.6296e-05 prot_Q6PCB7 [extracellular] + pmet_HMR_0380 [extracellular] → (11Z,14Z,17Z)-eicosatrienoic acid [cytosol]
   Genes: SLC27A1

60. (No4)
   4.6296e-05 prot_P16671 [extracellular] + pmet_HMR_0380 [extracellular] → (11Z,14Z,17Z)-eicosatrienoic acid [cytosol]
   Genes: CD36

61. (No5)
   4.6296e-05 prot_Q5K4L6 [extracellular] + pmet_HMR_0380 [extracellular] → (11Z,14Z,17Z)-eicosatrienoic acid [cytosol]
   Genes: SLC27A3

62. (No6)
   4.6296e-05 prot_P12104 [extracellular] + pmet_HMR_0380 [extracellular] → (11Z,14Z,17Z)-eicosatrienoic acid [cytosol]
   Genes: FABP2

63. (No7)
   4.6296e-05 prot_P07148 [extracellular] + pmet_HMR_0380 [extracellular] → (11Z,14Z,17Z)-eicosatrienoic acid [cytosol]
   Genes: FABP1

64. (No8)
   4.6296e-05 prot_O15540 [extracellular] + pmet_HMR_0380 [extracellular] → (11Z,14Z,17Z)-eicosatrienoic acid [cytosol]
   Genes: FABP7

65. (No9)
   4.6296e-05 prot_Q01469 [extracellular] + pmet_HMR_0380 [extracellular] → (11Z,14Z,17Z)-eicosatrienoic acid [cytosol]
   Genes: FABP5

66. (No10)
   4.6296e-05 prot_Q6P1M0 [extracellular] + pmet_HMR_0380 [extracellular] → (11Z,14Z,17Z)-eicosatrienoic acid [cytosol]
   Genes: SLC27A4

67. (No11)
   4.6296e-05 prot_P51161 [extracellular] + pmet_HMR_0380 [extracellular] → (11Z,14Z,17Z)-eicosatrienoic acid [cytosol]
   Genes: FABP6

68. (No12)
   4.6296e-05 prot_P15090 [extracellular] + pmet_HMR_0380 [extracellular] → (11Z,14Z,17Z)-eicosatrienoic acid [cytosol]
   Genes: FABP4

69. (No13)
   4.6296e-05 prot_A6NFH5 [extracellular] + pmet_HMR_0380 [extracellular] → (11Z,14Z,17Z)-eicosatrienoic acid [cytosol]
   Genes: FABP12

70. (No14)
   4.6296e-05 prot_Q0Z7S8 [extracellular] + pmet_HMR_0380 [extracellular] → (11Z,14Z,17Z)-eicosatrienoic acid [cytosol]
   Genes: FABP9

71. (arm)
   (13Z)-eicosenoic acid → pmet_HMR_0288  (extracellular)
   Genes: SLC27A6 or FABP3 or SLC27A1 or CD36 or SLC27A3 or FABP2 or FABP1 or FABP7 or FABP5 or SLC27A4 or FABP6 or FABP4 or FABP12 or FABP9 or ENSG00000263163

72. (No1)
   4.6296e-05 prot_Q9Y2P4 [extracellular] + pmet_HMR_0288 [extracellular] → (13Z)-eicosenoic acid [cytosol]
   Genes: SLC27A6

73. HMR 0291
   (13Z)-eicosenoic acid [cytosol] + ATP [cytosol] + H2O [cytosol] → (13Z)-eicosenoic acid [extracellular] + ADP [cytosol] + Pi [cytosol]
   Genes: ABCA1

74. (No2)
   4.6296e-05 prot_P05413 [extracellular] + pmet_HMR_0288 [extracellular] → (13Z)-eicosenoic acid [cytosol]
   Genes: FABP3

75. (No3)
   4.6296e-05 prot_Q6PCB7 [extracellular] + pmet_HMR_0288 [extracellular] → (13Z)-eicosenoic acid [cytosol]
   Genes: SLC27A1

76. (No4)
   4.6296e-05 prot_P16671 [extracellular] + pmet_HMR_0288 [extracellular] → (13Z)-eicosenoic acid [cytosol]
   Genes: CD36

77. (No5)
   4.6296e-05 prot_Q5K4L6 [extracellular] + pmet_HMR_0288 [extracellular] → (13Z)-eicosenoic acid [cytosol]
   Genes: SLC27A3

78. (No6)
   4.6296e-05 prot_P12104 [extracellular] + pmet_HMR_0288 [extracellular] → (13Z)-eicosenoic acid [cytosol]
   Genes: FABP2

79. (No7)
   4.6296e-05 prot_P07148 [extracellular] + pmet_HMR_0288 [extracellular] → (13Z)-eicosenoic acid [cytosol]
   Genes: FABP1

80. (No8)
   4.6296e-05 prot_O15540 [extracellular] + pmet_HMR_0288 [extracellular] → (13Z)-eicosenoic acid [cytosol]
   Genes: FABP7

81. (No9)
   4.6296e-05 prot_Q01469 [extracellular] + pmet_HMR_0288 [extracellular] → (13Z)-eicosenoic acid [cytosol]
   Genes: FABP5

82. (No10)
   4.6296e-05 prot_Q6P1M0 [extracellular] + pmet_HMR_0288 [extracellular] → (13Z)-eicosenoic acid [cytosol]
   Genes: SLC27A4

83. (No11)
   4.6296e-05 prot_P51161 [extracellular] + pmet_HMR_0288 [extracellular] → (13Z)-eicosenoic acid [cytosol]
   Genes: FABP6

84. (No12)
   4.6296e-05 prot_P15090 [extracellular] + pmet_HMR_0288 [extracellular] → (13Z)-eicosenoic acid [cytosol]
   Genes: FABP4

85. (No13)
   4.6296e-05 prot_A6NFH5 [extracellular] + pmet_HMR_0288 [extracellular] → (13Z)-eicosenoic acid [cytosol]
   Genes: FABP12

86. (No14)
   4.6296e-05 prot_Q0Z7S8 [extracellular] + pmet_HMR_0288 [extracellular] → (13Z)-eicosenoic acid [cytosol]
   Genes: FABP9

87. (arm)
   (13Z)-octadecenoic acid → pmet_HMR_0254  (extracellular)
   Genes: SLC27A6 or FABP3 or SLC27A1 or CD36 or SLC27A3 or FABP2 or FABP1 or FABP7 or FABP5 or SLC27A4 or FABP6 or FABP4 or FABP12 or FABP9 or ENSG00000263163

88. (No1)
   4.6296e-05 prot_Q9Y2P4 [extracellular] + pmet_HMR_0254 [extracellular] → (13Z)-octadecenoic acid [cytosol]
   Genes: SLC27A6

89. HMR 0257
   (13Z)-octadecenoic acid [cytosol] + ATP [cytosol] + H2O [cytosol] → (13Z)-octadecenoic acid [extracellular] + ADP [cytosol] + Pi [cytosol]
   Genes: ABCA1

90. (No2)
   4.6296e-05 prot_P05413 [extracellular] + pmet_HMR_0254 [extracellular] → (13Z)-octadecenoic acid [cytosol]
   Genes: FABP3

91. (No3)
   4.6296e-05 prot_Q6PCB7 [extracellular] + pmet_HMR_0254 [extracellular] → (13Z)-octadecenoic acid [cytosol]
   Genes: SLC27A1

92. (No4)
   4.6296e-05 prot_P16671 [extracellular] + pmet_HMR_0254 [extracellular] → (13Z)-octadecenoic acid [cytosol]
   Genes: CD36

93. (No5)
   4.6296e-05 prot_Q5K4L6 [extracellular] + pmet_HMR_0254 [extracellular] → (13Z)-octadecenoic acid [cytosol]
   Genes: SLC27A3

94. (No6)
   4.6296e-05 prot_P12104 [extracellular] + pmet_HMR_0254 [extracellular] → (13Z)-octadecenoic acid [cytosol]
   Genes: FABP2

95. (No7)
   4.6296e-05 prot_P07148 [extracellular] + pmet_HMR_0254 [extracellular] → (13Z)-octadecenoic acid [cytosol]
   Genes: FABP1

96. (No8)
   4.6296e-05 prot_O15540 [extracellular] + pmet_HMR_0254 [extracellular] → (13Z)-octadecenoic acid [cytosol]
   Genes: FABP7

97. (No9)
   4.6296e-05 prot_Q01469 [extracellular] + pmet_HMR_0254 [extracellular] → (13Z)-octadecenoic acid [cytosol]
   Genes: FABP5

98. (No10)
   4.6296e-05 prot_Q6P1M0 [extracellular] + pmet_HMR_0254 [extracellular] → (13Z)-octadecenoic acid [cytosol]
   Genes: SLC27A4

99. (No11)
   4.6296e-05 prot_P51161 [extracellular] + pmet_HMR_0254 [extracellular] → (13Z)-octadecenoic acid [cytosol]
   Genes: FABP6

100. (No12)
   4.6296e-05 prot_P15090 [extracellular] + pmet_HMR_0254 [extracellular] → (13Z)-octadecenoic acid [cytosol]
   Genes: FABP4

101. (No13)
   4.6296e-05 prot_A6NFH5 [extracellular] + pmet_HMR_0254 [extracellular] → (13Z)-octadecenoic acid [cytosol]
   Genes: FABP12

102. (No14)
   4.6296e-05 prot_Q0Z7S8 [extracellular] + pmet_HMR_0254 [extracellular] → (13Z)-octadecenoic acid [cytosol]
   Genes: FABP9

103. (arm)
   (13Z,16Z)-docosadienoic acid → pmet_HMR_0432  (extracellular)
   Genes: SLC27A6 or FABP3 or SLC27A1 or CD36 or SLC27A3 or FABP2 or FABP1 or FABP7 or FABP5 or SLC27A4 or FABP6 or FABP4 or FABP12 or FABP9 or ENSG00000263163

104. (No1)
   4.6296e-05 prot_Q9Y2P4 [extracellular] + pmet_HMR_0432 [extracellular] → (13Z,16Z)-docosadienoic acid [cytosol]
   Genes: SLC27A6

105. HMR 0435
   (13Z,16Z)-docosadienoic acid [cytosol] + ATP [cytosol] + H2O [cytosol] → (13Z,16Z)-docosadienoic acid [extracellular] + ADP [cytosol] + Pi [cytosol]
   Genes: ABCA1

106. (No2)
   4.6296e-05 prot_P05413 [extracellular] + pmet_HMR_0432 [extracellular] → (13Z,16Z)-docosadienoic acid [cytosol]
   Genes: FABP3

107. (No3)
   4.6296e-05 prot_Q6PCB7 [extracellular] + pmet_HMR_0432 [extracellular] → (13Z,16Z)-docosadienoic acid [cytosol]
   Genes: SLC27A1

108. (No4)
   4.6296e-05 prot_P16671 [extracellular] + pmet_HMR_0432 [extracellular] → (13Z,16Z)-docosadienoic acid [cytosol]
   Genes: CD36

109. (No5)
   4.6296e-05 prot_Q5K4L6 [extracellular] + pmet_HMR_0432 [extracellular] → (13Z,16Z)-docosadienoic acid [cytosol]
   Genes: SLC27A3

110. (No6)
   4.6296e-05 prot_P12104 [extracellular] + pmet_HMR_0432 [extracellular] → (13Z,16Z)-docosadienoic acid [cytosol]
   Genes: FABP2

111. (No7)
   4.6296e-05 prot_P07148 [extracellular] + pmet_HMR_0432 [extracellular] → (13Z,16Z)-docosadienoic acid [cytosol]
   Genes: FABP1

112. (No8)
   4.6296e-05 prot_O15540 [extracellular] + pmet_HMR_0432 [extracellular] → (13Z,16Z)-docosadienoic acid [cytosol]
   Genes: FABP7

113. (No9)
   4.6296e-05 prot_Q01469 [extracellular] + pmet_HMR_0432 [extracellular] → (13Z,16Z)-docosadienoic acid [cytosol]
   Genes: FABP5

114. (No10)
   4.6296e-05 prot_Q6P1M0 [extracellular] + pmet_HMR_0432 [extracellular] → (13Z,16Z)-docosadienoic acid [cytosol]
   Genes: SLC27A4

115. (No11)
   4.6296e-05 prot_P51161 [extracellular] + pmet_HMR_0432 [extracellular] → (13Z,16Z)-docosadienoic acid [cytosol]
   Genes: FABP6

116. (No12)
   4.6296e-05 prot_P15090 [extracellular] + pmet_HMR_0432 [extracellular] → (13Z,16Z)-docosadienoic acid [cytosol]
   Genes: FABP4

117. (No13)
   4.6296e-05 prot_A6NFH5 [extracellular] + pmet_HMR_0432 [extracellular] → (13Z,16Z)-docosadienoic acid [cytosol]
   Genes: FABP12

118. (No14)
   4.6296e-05 prot_Q0Z7S8 [extracellular] + pmet_HMR_0432 [extracellular] → (13Z,16Z)-docosadienoic acid [cytosol]
   Genes: FABP9

119. (arm)
   (4Z,7Z,10Z,13Z,16Z)-DPA → pmet_HMR_0424  (extracellular)
   Genes: SLC27A6 or FABP3 or SLC27A1 or CD36 or SLC27A3 or FABP2 or FABP1 or FABP7 or FABP5 or SLC27A4 or FABP6 or FABP4 or FABP12 or FABP9 or ENSG00000263163

120. (No1)
   4.6296e-05 prot_Q9Y2P4 [extracellular] + pmet_HMR_0424 [extracellular] → (4Z,7Z,10Z,13Z,16Z)-DPA [cytosol]
   Genes: SLC27A6

121. HMR 0427
   (4Z,7Z,10Z,13Z,16Z)-DPA [cytosol] + ATP [cytosol] + H2O [cytosol] → (4Z,7Z,10Z,13Z,16Z)-DPA [extracellular] + ADP [cytosol] + Pi [cytosol]
   Genes: ABCA1

122. (No2)
   4.6296e-05 prot_P05413 [extracellular] + pmet_HMR_0424 [extracellular] → (4Z,7Z,10Z,13Z,16Z)-DPA [cytosol]
   Genes: FABP3

123. (No3)
   4.6296e-05 prot_Q6PCB7 [extracellular] + pmet_HMR_0424 [extracellular] → (4Z,7Z,10Z,13Z,16Z)-DPA [cytosol]
   Genes: SLC27A1

124. (No4)
   4.6296e-05 prot_P16671 [extracellular] + pmet_HMR_0424 [extracellular] → (4Z,7Z,10Z,13Z,16Z)-DPA [cytosol]
   Genes: CD36

125. (No5)
   4.6296e-05 prot_Q5K4L6 [extracellular] + pmet_HMR_0424 [extracellular] → (4Z,7Z,10Z,13Z,16Z)-DPA [cytosol]
   Genes: SLC27A3

126. (No6)
   4.6296e-05 prot_P12104 [extracellular] + pmet_HMR_0424 [extracellular] → (4Z,7Z,10Z,13Z,16Z)-DPA [cytosol]
   Genes: FABP2

127. (No7)
   4.6296e-05 prot_P07148 [extracellular] + pmet_HMR_0424 [extracellular] → (4Z,7Z,10Z,13Z,16Z)-DPA [cytosol]
   Genes: FABP1

128. (No8)
   4.6296e-05 prot_O15540 [extracellular] + pmet_HMR_0424 [extracellular] → (4Z,7Z,10Z,13Z,16Z)-DPA [cytosol]
   Genes: FABP7

129. (No9)
   4.6296e-05 prot_Q01469 [extracellular] + pmet_HMR_0424 [extracellular] → (4Z,7Z,10Z,13Z,16Z)-DPA [cytosol]
   Genes: FABP5

130. (No10)
   4.6296e-05 prot_Q6P1M0 [extracellular] + pmet_HMR_0424 [extracellular] → (4Z,7Z,10Z,13Z,16Z)-DPA [cytosol]
   Genes: SLC27A4

131. (No11)
   4.6296e-05 prot_P51161 [extracellular] + pmet_HMR_0424 [extracellular] → (4Z,7Z,10Z,13Z,16Z)-DPA [cytosol]
   Genes: FABP6

132. (No12)
   4.6296e-05 prot_P15090 [extracellular] + pmet_HMR_0424 [extracellular] → (4Z,7Z,10Z,13Z,16Z)-DPA [cytosol]
   Genes: FABP4

133. (No13)
   4.6296e-05 prot_A6NFH5 [extracellular] + pmet_HMR_0424 [extracellular] → (4Z,7Z,10Z,13Z,16Z)-DPA [cytosol]
   Genes: FABP12

134. (No14)
   4.6296e-05 prot_Q0Z7S8 [extracellular] + pmet_HMR_0424 [extracellular] → (4Z,7Z,10Z,13Z,16Z)-DPA [cytosol]
   Genes: FABP9

135. (arm)
   (6Z,9Z)-octadecadienoic acid → pmet_HMR_0274  (extracellular)
   Genes: SLC27A6 or FABP3 or SLC27A1 or CD36 or SLC27A3 or FABP2 or FABP1 or FABP7 or FABP5 or SLC27A4 or FABP6 or FABP4 or FABP12 or FABP9 or ENSG00000263163

136. (No1)
   4.6296e-05 prot_Q9Y2P4 [extracellular] + pmet_HMR_0274 [extracellular] → (6Z,9Z)-octadecadienoic acid [cytosol]
   Genes: SLC27A6

137. HMR 0277
   (6Z,9Z)-octadecadienoic acid [cytosol] + ATP [cytosol] + H2O [cytosol] → (6Z,9Z)-octadecadienoic acid [extracellular] + ADP [cytosol] + Pi [cytosol]
   Genes: ABCA1

138. (No2)
   4.6296e-05 prot_P05413 [extracellular] + pmet_HMR_0274 [extracellular] → (6Z,9Z)-octadecadienoic acid [cytosol]
   Genes: FABP3

139. (No3)
   4.6296e-05 prot_Q6PCB7 [extracellular] + pmet_HMR_0274 [extracellular] → (6Z,9Z)-octadecadienoic acid [cytosol]
   Genes: SLC27A1

140. (No4)
   4.6296e-05 prot_P16671 [extracellular] + pmet_HMR_0274 [extracellular] → (6Z,9Z)-octadecadienoic acid [cytosol]
   Genes: CD36

141. (No5)
   4.6296e-05 prot_Q5K4L6 [extracellular] + pmet_HMR_0274 [extracellular] → (6Z,9Z)-octadecadienoic acid [cytosol]
   Genes: SLC27A3

142. (No6)
   4.6296e-05 prot_P12104 [extracellular] + pmet_HMR_0274 [extracellular] → (6Z,9Z)-octadecadienoic acid [cytosol]
   Genes: FABP2

143. (No7)
   4.6296e-05 prot_P07148 [extracellular] + pmet_HMR_0274 [extracellular] → (6Z,9Z)-octadecadienoic acid [cytosol]
   Genes: FABP1

144. (No8)
   4.6296e-05 prot_O15540 [extracellular] + pmet_HMR_0274 [extracellular] → (6Z,9Z)-octadecadienoic acid [cytosol]
   Genes: FABP7

145. (No9)
   4.6296e-05 prot_Q01469 [extracellular] + pmet_HMR_0274 [extracellular] → (6Z,9Z)-octadecadienoic acid [cytosol]
   Genes: FABP5

146. (No10)
   4.6296e-05 prot_Q6P1M0 [extracellular] + pmet_HMR_0274 [extracellular] → (6Z,9Z)-octadecadienoic acid [cytosol]
   Genes: SLC27A4

147. (No11)
   4.6296e-05 prot_P51161 [extracellular] + pmet_HMR_0274 [extracellular] → (6Z,9Z)-octadecadienoic acid [cytosol]
   Genes: FABP6

148. (No12)
   4.6296e-05 prot_P15090 [extracellular] + pmet_HMR_0274 [extracellular] → (6Z,9Z)-octadecadienoic acid [cytosol]
   Genes: FABP4

149. (No13)
   4.6296e-05 prot_A6NFH5 [extracellular] + pmet_HMR_0274 [extracellular] → (6Z,9Z)-octadecadienoic acid [cytosol]
   Genes: FABP12

150. (No14)
   4.6296e-05 prot_Q0Z7S8 [extracellular] + pmet_HMR_0274 [extracellular] → (6Z,9Z)-octadecadienoic acid [cytosol]
   Genes: FABP9

151. (arm)
   (6Z,9Z,12Z,15Z,18Z)-TPA → pmet_HMR_0420  (extracellular)
   Genes: SLC27A6 or FABP3 or SLC27A1 or CD36 or SLC27A3 or FABP2 or FABP1 or FABP7 or FABP5 or SLC27A4 or FABP6 or FABP4 or FABP12 or FABP9 or ENSG00000263163

152. (No1)
   4.6296e-05 prot_Q9Y2P4 [extracellular] + pmet_HMR_0420 [extracellular] → (6Z,9Z,12Z,15Z,18Z)-TPA [cytosol]
   Genes: SLC27A6

153. HMR 0423
   (6Z,9Z,12Z,15Z,18Z)-TPA [cytosol] + ATP [cytosol] + H2O [cytosol] → (6Z,9Z,12Z,15Z,18Z)-TPA [extracellular] + ADP [cytosol] + Pi [cytosol]
   Genes: ABCA1

154. (No2)
   4.6296e-05 prot_P05413 [extracellular] + pmet_HMR_0420 [extracellular] → (6Z,9Z,12Z,15Z,18Z)-TPA [cytosol]
   Genes: FABP3

155. (No3)
   4.6296e-05 prot_Q6PCB7 [extracellular] + pmet_HMR_0420 [extracellular] → (6Z,9Z,12Z,15Z,18Z)-TPA [cytosol]
   Genes: SLC27A1

156. (No4)
   4.6296e-05 prot_P16671 [extracellular] + pmet_HMR_0420 [extracellular] → (6Z,9Z,12Z,15Z,18Z)-TPA [cytosol]
   Genes: CD36

157. (No5)
   4.6296e-05 prot_Q5K4L6 [extracellular] + pmet_HMR_0420 [extracellular] → (6Z,9Z,12Z,15Z,18Z)-TPA [cytosol]
   Genes: SLC27A3

158. (No6)
   4.6296e-05 prot_P12104 [extracellular] + pmet_HMR_0420 [extracellular] → (6Z,9Z,12Z,15Z,18Z)-TPA [cytosol]
   Genes: FABP2

159. (No7)
   4.6296e-05 prot_P07148 [extracellular] + pmet_HMR_0420 [extracellular] → (6Z,9Z,12Z,15Z,18Z)-TPA [cytosol]
   Genes: FABP1

160. (No8)
   4.6296e-05 prot_O15540 [extracellular] + pmet_HMR_0420 [extracellular] → (6Z,9Z,12Z,15Z,18Z)-TPA [cytosol]
   Genes: FABP7

161. (No9)
   4.6296e-05 prot_Q01469 [extracellular] + pmet_HMR_0420 [extracellular] → (6Z,9Z,12Z,15Z,18Z)-TPA [cytosol]
   Genes: FABP5

162. (No10)
   4.6296e-05 prot_Q6P1M0 [extracellular] + pmet_HMR_0420 [extracellular] → (6Z,9Z,12Z,15Z,18Z)-TPA [cytosol]
   Genes: SLC27A4

163. (No11)
   4.6296e-05 prot_P51161 [extracellular] + pmet_HMR_0420 [extracellular] → (6Z,9Z,12Z,15Z,18Z)-TPA [cytosol]
   Genes: FABP6

164. (No12)
   4.6296e-05 prot_P15090 [extracellular] + pmet_HMR_0420 [extracellular] → (6Z,9Z,12Z,15Z,18Z)-TPA [cytosol]
   Genes: FABP4

165. (No13)
   4.6296e-05 prot_A6NFH5 [extracellular] + pmet_HMR_0420 [extracellular] → (6Z,9Z,12Z,15Z,18Z)-TPA [cytosol]
   Genes: FABP12

166. (No14)
   4.6296e-05 prot_Q0Z7S8 [extracellular] + pmet_HMR_0420 [extracellular] → (6Z,9Z,12Z,15Z,18Z)-TPA [cytosol]
   Genes: FABP9

167. (arm)
   (6Z,9Z,12Z,15Z,18Z,21Z)-THA → pmet_HMR_0372  (extracellular)
   Genes: SLC27A6 or FABP3 or SLC27A1 or CD36 or SLC27A3 or FABP2 or FABP1 or FABP7 or FABP5 or SLC27A4 or FABP6 or FABP4 or FABP12 or FABP9 or ENSG00000263163

168. (No1)
   4.6296e-05 prot_Q9Y2P4 [extracellular] + pmet_HMR_0372 [extracellular] → (6Z,9Z,12Z,15Z,18Z,21Z)-THA [cytosol]
   Genes: SLC27A6

169. HMR 0375
   (6Z,9Z,12Z,15Z,18Z,21Z)-THA [cytosol] + ATP [cytosol] + H2O [cytosol] → (6Z,9Z,12Z,15Z,18Z,21Z)-THA [extracellular] + ADP [cytosol] + Pi [cytosol]
   Genes: ABCA1

170. (No2)
   4.6296e-05 prot_P05413 [extracellular] + pmet_HMR_0372 [extracellular] → (6Z,9Z,12Z,15Z,18Z,21Z)-THA [cytosol]
   Genes: FABP3

171. (No3)
   4.6296e-05 prot_Q6PCB7 [extracellular] + pmet_HMR_0372 [extracellular] → (6Z,9Z,12Z,15Z,18Z,21Z)-THA [cytosol]
   Genes: SLC27A1

172. (No4)
   4.6296e-05 prot_P16671 [extracellular] + pmet_HMR_0372 [extracellular] → (6Z,9Z,12Z,15Z,18Z,21Z)-THA [cytosol]
   Genes: CD36

173. (No5)
   4.6296e-05 prot_Q5K4L6 [extracellular] + pmet_HMR_0372 [extracellular] → (6Z,9Z,12Z,15Z,18Z,21Z)-THA [cytosol]
   Genes: SLC27A3

174. (No6)
   4.6296e-05 prot_P12104 [extracellular] + pmet_HMR_0372 [extracellular] → (6Z,9Z,12Z,15Z,18Z,21Z)-THA [cytosol]
   Genes: FABP2

175. (No7)
   4.6296e-05 prot_P07148 [extracellular] + pmet_HMR_0372 [extracellular] → (6Z,9Z,12Z,15Z,18Z,21Z)-THA [cytosol]
   Genes: FABP1

176. (No8)
   4.6296e-05 prot_O15540 [extracellular] + pmet_HMR_0372 [extracellular] → (6Z,9Z,12Z,15Z,18Z,21Z)-THA [cytosol]
   Genes: FABP7

177. (No9)
   4.6296e-05 prot_Q01469 [extracellular] + pmet_HMR_0372 [extracellular] → (6Z,9Z,12Z,15Z,18Z,21Z)-THA [cytosol]
   Genes: FABP5

178. (No10)
   4.6296e-05 prot_Q6P1M0 [extracellular] + pmet_HMR_0372 [extracellular] → (6Z,9Z,12Z,15Z,18Z,21Z)-THA [cytosol]
   Genes: SLC27A4

179. (No11)
   4.6296e-05 prot_P51161 [extracellular] + pmet_HMR_0372 [extracellular] → (6Z,9Z,12Z,15Z,18Z,21Z)-THA [cytosol]
   Genes: FABP6

180. (No12)
   4.6296e-05 prot_P15090 [extracellular] + pmet_HMR_0372 [extracellular] → (6Z,9Z,12Z,15Z,18Z,21Z)-THA [cytosol]
   Genes: FABP4

181. (No13)
   4.6296e-05 prot_A6NFH5 [extracellular] + pmet_HMR_0372 [extracellular] → (6Z,9Z,12Z,15Z,18Z,21Z)-THA [cytosol]
   Genes: FABP12

182. (No14)
   4.6296e-05 prot_Q0Z7S8 [extracellular] + pmet_HMR_0372 [extracellular] → (6Z,9Z,12Z,15Z,18Z,21Z)-THA [cytosol]
   Genes: FABP9

183. (arm)
   (7Z)-octadecenoic acid → pmet_HMR_0270  (extracellular)
   Genes: SLC27A6 or FABP3 or SLC27A1 or CD36 or SLC27A3 or FABP2 or FABP1 or FABP7 or FABP5 or SLC27A4 or FABP6 or FABP4 or FABP12 or FABP9 or ENSG00000263163

184. (No1)
   4.6296e-05 prot_Q9Y2P4 [extracellular] + pmet_HMR_0270 [extracellular] → (7Z)-octadecenoic acid [cytosol]
   Genes: SLC27A6

185. HMR 0273
   (7Z)-octadecenoic acid [cytosol] + ATP [cytosol] + H2O [cytosol] → (7Z)-octadecenoic acid [extracellular] + ADP [cytosol] + Pi [cytosol]
   Genes: ABCA1

186. (No2)
   4.6296e-05 prot_P05413 [extracellular] + pmet_HMR_0270 [extracellular] → (7Z)-octadecenoic acid [cytosol]
   Genes: FABP3

187. (No3)
   4.6296e-05 prot_Q6PCB7 [extracellular] + pmet_HMR_0270 [extracellular] → (7Z)-octadecenoic acid [cytosol]
   Genes: SLC27A1

188. (No4)
   4.6296e-05 prot_P16671 [extracellular] + pmet_HMR_0270 [extracellular] → (7Z)-octadecenoic acid [cytosol]
   Genes: CD36

189. (No5)
   4.6296e-05 prot_Q5K4L6 [extracellular] + pmet_HMR_0270 [extracellular] → (7Z)-octadecenoic acid [cytosol]
   Genes: SLC27A3

190. (No6)
   4.6296e-05 prot_P12104 [extracellular] + pmet_HMR_0270 [extracellular] → (7Z)-octadecenoic acid [cytosol]
   Genes: FABP2

191. (No7)
   4.6296e-05 prot_P07148 [extracellular] + pmet_HMR_0270 [extracellular] → (7Z)-octadecenoic acid [cytosol]
   Genes: FABP1

192. (No8)
   4.6296e-05 prot_O15540 [extracellular] + pmet_HMR_0270 [extracellular] → (7Z)-octadecenoic acid [cytosol]
   Genes: FABP7

193. (No9)
   4.6296e-05 prot_Q01469 [extracellular] + pmet_HMR_0270 [extracellular] → (7Z)-octadecenoic acid [cytosol]
   Genes: FABP5

194. (No10)
   4.6296e-05 prot_Q6P1M0 [extracellular] + pmet_HMR_0270 [extracellular] → (7Z)-octadecenoic acid [cytosol]
   Genes: SLC27A4

195. (No11)
   4.6296e-05 prot_P51161 [extracellular] + pmet_HMR_0270 [extracellular] → (7Z)-octadecenoic acid [cytosol]
   Genes: FABP6

196. (No12)
   4.6296e-05 prot_P15090 [extracellular] + pmet_HMR_0270 [extracellular] → (7Z)-octadecenoic acid [cytosol]
   Genes: FABP4

197. (No13)
   4.6296e-05 prot_A6NFH5 [extracellular] + pmet_HMR_0270 [extracellular] → (7Z)-octadecenoic acid [cytosol]
   Genes: FABP12

198. (No14)
   4.6296e-05 prot_Q0Z7S8 [extracellular] + pmet_HMR_0270 [extracellular] → (7Z)-octadecenoic acid [cytosol]
   Genes: FABP9

199. (arm)
   (7Z)-tetradecenoic acid → pmet_HMR_0203  (extracellular)
   Genes: SLC27A6 or FABP3 or SLC27A1 or CD36 or SLC27A3 or FABP2 or FABP1 or FABP7 or FABP5 or SLC27A4 or FABP6 or FABP4 or FABP12 or FABP9 or ENSG00000263163

200. (No1)
   4.6296e-05 prot_Q9Y2P4 [extracellular] + pmet_HMR_0203 [extracellular] → (7Z)-tetradecenoic acid [cytosol]
   Genes: SLC27A6

201. HMR 0207
   (7Z)-tetradecenoic acid [cytosol] + ATP [cytosol] + H2O [cytosol] → (7Z)-tetradecenoic acid [extracellular] + ADP [cytosol] + Pi [cytosol]
   Genes: ABCA1

202. (No2)
   4.6296e-05 prot_P05413 [extracellular] + pmet_HMR_0203 [extracellular] → (7Z)-tetradecenoic acid [cytosol]
   Genes: FABP3

203. (No3)
   4.6296e-05 prot_Q6PCB7 [extracellular] + pmet_HMR_0203 [extracellular] → (7Z)-tetradecenoic acid [cytosol]
   Genes: SLC27A1

204. (No4)
   4.6296e-05 prot_P16671 [extracellular] + pmet_HMR_0203 [extracellular] → (7Z)-tetradecenoic acid [cytosol]
   Genes: CD36

205. (No5)
   4.6296e-05 prot_Q5K4L6 [extracellular] + pmet_HMR_0203 [extracellular] → (7Z)-tetradecenoic acid [cytosol]
   Genes: SLC27A3

206. (No6)
   4.6296e-05 prot_P12104 [extracellular] + pmet_HMR_0203 [extracellular] → (7Z)-tetradecenoic acid [cytosol]
   Genes: FABP2

207. (No7)
   4.6296e-05 prot_P07148 [extracellular] + pmet_HMR_0203 [extracellular] → (7Z)-tetradecenoic acid [cytosol]
   Genes: FABP1

208. (No8)
   4.6296e-05 prot_O15540 [extracellular] + pmet_HMR_0203 [extracellular] → (7Z)-tetradecenoic acid [cytosol]
   Genes: FABP7

209. (No9)
   4.6296e-05 prot_Q01469 [extracellular] + pmet_HMR_0203 [extracellular] → (7Z)-tetradecenoic acid [cytosol]
   Genes: FABP5

210. (No10)
   4.6296e-05 prot_Q6P1M0 [extracellular] + pmet_HMR_0203 [extracellular] → (7Z)-tetradecenoic acid [cytosol]
   Genes: SLC27A4

211. (No11)
   4.6296e-05 prot_P51161 [extracellular] + pmet_HMR_0203 [extracellular] → (7Z)-tetradecenoic acid [cytosol]
   Genes: FABP6

212. (No12)
   4.6296e-05 prot_P15090 [extracellular] + pmet_HMR_0203 [extracellular] → (7Z)-tetradecenoic acid [cytosol]
   Genes: FABP4

213. (No13)
   4.6296e-05 prot_A6NFH5 [extracellular] + pmet_HMR_0203 [extracellular] → (7Z)-tetradecenoic acid [cytosol]
   Genes: FABP12

214. (No14)
   4.6296e-05 prot_Q0Z7S8 [extracellular] + pmet_HMR_0203 [extracellular] → (7Z)-tetradecenoic acid [cytosol]
   Genes: FABP9

215. (arm)
   (9E)-tetradecenoic acid → pmet_HMR_0199  (extracellular)
   Genes: SLC27A6 or FABP3 or SLC27A1 or CD36 or SLC27A3 or FABP2 or FABP1 or FABP7 or FABP5 or SLC27A4 or FABP6 or FABP4 or FABP12 or FABP9 or ENSG00000263163

216. (No1)
   4.6296e-05 prot_Q9Y2P4 [extracellular] + pmet_HMR_0199 [extracellular] → (9E)-tetradecenoic acid [cytosol]
   Genes: SLC27A6

217. HMR_0202
   (9E)-tetradecenoic acid [cytosol] + ATP [cytosol] + H2O [cytosol] → (9E)-tetradecenoic acid [extracellular] + ADP [cytosol] + Pi [cytosol]
   Genes: ABCA1

218. Active Transport of Tetradecenoate (N-C14:1)
   (9E)-tetradecenoic acid [cytosol] + ATP [cytosol] + H2O [cytosol] → (9E)-tetradecenoic acid [extracellular] + ADP [cytosol] + H+ [cytosol] + Pi [cytosol]

219. (No2)
   4.6296e-05 prot_P05413 [extracellular] + pmet_HMR_0199 [extracellular] → (9E)-tetradecenoic acid [cytosol]
   Genes: FABP3

220. (No3)
   4.6296e-05 prot_Q6PCB7 [extracellular] + pmet_HMR_0199 [extracellular] → (9E)-tetradecenoic acid [cytosol]
   Genes: SLC27A1

221. (No4)
   4.6296e-05 prot_P16671 [extracellular] + pmet_HMR_0199 [extracellular] → (9E)-tetradecenoic acid [cytosol]
   Genes: CD36

222. (No5)
   4.6296e-05 prot_Q5K4L6 [extracellular] + pmet_HMR_0199 [extracellular] → (9E)-tetradecenoic acid [cytosol]
   Genes: SLC27A3

223. (No6)
   4.6296e-05 prot_P12104 [extracellular] + pmet_HMR_0199 [extracellular] → (9E)-tetradecenoic acid [cytosol]
   Genes: FABP2

224. (No7)
   4.6296e-05 prot_P07148 [extracellular] + pmet_HMR_0199 [extracellular] → (9E)-tetradecenoic acid [cytosol]
   Genes: FABP1

225. (No8)
   4.6296e-05 prot_O15540 [extracellular] + pmet_HMR_0199 [extracellular] → (9E)-tetradecenoic acid [cytosol]
   Genes: FABP7

226. (No9)
   4.6296e-05 prot_Q01469 [extracellular] + pmet_HMR_0199 [extracellular] → (9E)-tetradecenoic acid [cytosol]
   Genes: FABP5

227. (No10)
   4.6296e-05 prot_Q6P1M0 [extracellular] + pmet_HMR_0199 [extracellular] → (9E)-tetradecenoic acid [cytosol]
   Genes: SLC27A4

228. (No11)
   4.6296e-05 prot_P51161 [extracellular] + pmet_HMR_0199 [extracellular] → (9E)-tetradecenoic acid [cytosol]
   Genes: FABP6

229. (No12)
   4.6296e-05 prot_P15090 [extracellular] + pmet_HMR_0199 [extracellular] → (9E)-tetradecenoic acid [cytosol]
   Genes: FABP4

230. (No13)
   4.6296e-05 prot_A6NFH5 [extracellular] + pmet_HMR_0199 [extracellular] → (9E)-tetradecenoic acid [cytosol]
   Genes: FABP12

231. (No14)
   4.6296e-05 prot_Q0Z7S8 [extracellular] + pmet_HMR_0199 [extracellular] → (9E)-tetradecenoic acid [cytosol]
   Genes: FABP9

232. (arm)
   (9Z,12Z,15Z,18Z)-TTA → pmet_HMR_0416  (extracellular)
   Genes: SLC27A6 or FABP3 or SLC27A1 or CD36 or SLC27A3 or FABP2 or FABP1 or FABP7 or FABP5 or SLC27A4 or FABP6 or FABP4 or FABP12 or FABP9 or ENSG00000263163

233. (No1)
   4.6296e-05 prot_Q9Y2P4 [extracellular] + pmet_HMR_0416 [extracellular] → (9Z,12Z,15Z,18Z)-TTA [cytosol]
   Genes: SLC27A6

234. HMR 0419
   (9Z,12Z,15Z,18Z)-TTA [cytosol] + ATP [cytosol] + H2O [cytosol] → (9Z,12Z,15Z,18Z)-TTA [extracellular] + ADP [cytosol] + Pi [cytosol]
   Genes: ABCA1

Subsystem: Transport reactions